One subsystem of SRR9274569.asm1 (Gibbons-Lab/2021_microbiome_course_data), a genome-scale metabolic model of an organism or community that the file does not name: 14 reactions and 13 genes.
The model file names no subsystems; reactions are grouped by the subsystem or pathway that their identifiers have in BiGG, VMH, KEGG or MetaCyc, so a group may be only a fragment of its pathway.

1. Sedoheptulose 1,7-bisphosphate D-glyceraldehyde-3-phosphate-lyase, EC 4.1.2.13
   Sedoheptulose 1,7-bisphosphate ⇌ Dihydroxyacetone phosphate + D-Erythrose 4-phosphate  (cytosol)
   Genes: k141_39_71
   Rhea 30167, 30168; KEGG R01829; MetaNetX MNXR99461

2. Transaldolase, EC 2.2.1.2
   Glyceraldehyde 3-phosphate + Sedoheptulose 7-phosphate ⇌ D-Erythrose 4-phosphate + D-Fructose 6-phosphate  (cytosol)
   Genes: k141_36_222
   Rhea 17053, 17054; KEGG R01827; MetaNetX MNXR104715

3. Transketolase, EC 2.2.1.1
   D-Erythrose 4-phosphate + D-Xylulose 5-phosphate ⇌ D-Fructose 6-phosphate + Glyceraldehyde 3-phosphate  (cytosol)
   Genes: k141_36_221
   Rhea 27626, 27627; KEGG R01830; MetaNetX MNXR104869

4. Transketolase, EC 2.2.1.1
   Alpha-D-Ribose 5-phosphate + D-Xylulose 5-phosphate ⇌ Glyceraldehyde 3-phosphate + Sedoheptulose 7-phosphate  (cytosol)
   Genes: k141_36_221
   MetaNetX MNXR104868

5. Glucose 6-phosphate dehydrogenase, EC 1.1.1.363, 1.1.1.49
   D-Glucose 6-phosphate + NADP+ ⇌ 6-phospho-D-glucono-1,5-lactone + H+ + NADPH  (cytosol)
   Genes: k141_36_14
   Rhea 15841, 15842; KEGG R00835; MetaNetX MNXR99907

6. 6-phosphogluconolactonase, EC 3.1.1.31
   6-phospho-D-glucono-1,5-lactone + H2O → 6-Phospho-D-gluconate + H+  (cytosol)
   Genes: k141_36_12
   Rhea 12556, 12557; KEGG R02035; MetaNetX MNXR102539

7. 6-phosphogluconate dehydratase, EC 4.2.1.12
   6-Phospho-D-gluconate → 2-Dehydro-3-deoxy-D-gluconate 6-phosphate + H2O  (cytosol)
   Genes: k141_39_559 or k141_41_40
   Rhea 17277, 17278; KEGG R02036; MetaNetX MNXR97898

8. 2-dehydro-3-deoxy-phosphogluconate aldolase, EC 4.1.2.14, 4.1.2.55
   2-Dehydro-3-deoxy-D-gluconate 6-phosphate → Glyceraldehyde 3-phosphate + Pyruvate  (cytosol)
   Rhea 17089, 17090; KEGG R05605; MetaNetX MNXR97897

9. Phosphogluconate dehydrogenase, EC 1.1.1.351, 1.1.1.44
   6-Phospho-D-gluconate + NADP+ → CO2 + NADPH + D-Ribulose 5-phosphate  (cytosol)
   Genes: k141_36_11 or k141_39_213
   Rhea 10116, 10117; KEGG R01528; MetaNetX MNXR100389

10. Ribulose 5-phosphate 3-epimerase, EC 5.1.3.1
   D-Ribulose 5-phosphate ⇌ D-Xylulose 5-phosphate  (cytosol)
   Genes: k141_36_181
   Rhea 13677, 13678; KEGG R01529; MetaNetX MNXR104083

11. Phosphoketolase (xylulose-5-phosphate utilizing)
   Phosphate + D-Xylulose 5-phosphate → Acetyl phosphate + Glyceraldehyde 3-phosphate + H2O  (cytosol)
   Genes: k141_36_72

12. Ribose-5-phosphate isomerase, EC 5.3.1.6
   Alpha-D-Ribose 5-phosphate ⇌ D-Ribulose 5-phosphate  (cytosol)
   Genes: k141_39_377
   MetaNetX MNXR104084

13. Glucose 6 phosphate isomerase, EC 5.1.3.15, 5.3.1.9
   D-Glucose 6-phosphate ⇌ Beta D glucose 6 phosphate  (cytosol)
   Genes: k141_39_248
   MetaNetX MNXR99909

14. Beta-D-Glucose-6-phosphate NADP+ 1-oxoreductase, EC 1.1.1.363, 1.1.1.49
   Beta D glucose 6 phosphate + NADP+ → 6-phospho-D-glucono-1,5-lactone + H+ + NADPH  (cytosol)
   Genes: k141_36_14
   KEGG R02736; MetaNetX MNXR99903

Genes: k141_39_559, k141_41_40, k141_39_71, k141_36_14, k141_39_248, k141_36_11, k141_39_213, k141_36_12, k141_36_72, k141_36_181, k141_39_377, k141_36_222, k141_36_221

Subsystem: Pentose phosphate pathway